AAA028G02Balanced (celawson87/reverseEcology): TCA Cycle
Organism: an organism or community that the file does not name
5 reactions and 3 genes.

1. citrate hydro-lyase (rxn00973), EC 4.2.1.3
   Citrate ⇌ Isocitrate  (cytoplasm)
   Genes: unknown genes and AAA028G02_AnnotatedGenome.CDS.2028

2. Isocitrate:NADP+ oxidoreductase (decarboxylating) (rxn01387), EC 1.1.1.42
   NADP + Isocitrate ⇌ H+ + Oxalosuccinate + NADPH  (cytoplasm)
   Genes: AAA028G02_AnnotatedGenome.CDS.2392

3. Oxalosuccinate:NADP+ oxidoreductase (decarboxylating) (rxn00199), EC 1.1.1.42
   H+ + Oxalosuccinate → CO2 + 2-Oxoglutarate  (cytoplasm)
   Genes: AAA028G02_AnnotatedGenome.CDS.2392

4. (S)-Malate hydro-lyase (rxn00799), EC 4.2.1.2
   L-Malate ⇌ Fumarate + H2O  (cytoplasm)
   Genes: AAA028G02_AnnotatedGenome.CDS.1629

5. citrate hydro-lyase (rxn00974), EC 4.2.1.3, 4.2.1.4
   Citrate ⇌ H2O + cis-Aconitate  (cytoplasm)
   Genes: unknown gene and AAA028G02_AnnotatedGenome.CDS.2028